alkane oxidation in an organism or community that the file does not name
Subsystem of 380_genome (pavan-kumar-s/community_modelling), a genome-scale metabolic model of an organism or community that the file does not name. It holds 24 reactions and 1 gene.

reaction | equation | compartment | EC | gene rule | PMID
2,5-dioxopentanoate:NADP+ 5-oxidoreductase | H2O + NADP + 2,5-Dioxopentanoate ⇌ 2 H+ + 2-Oxoglutarate + NADPH | cytosol | 1.2.1.3, 1.1.1.70 | NODE_4_387117_386086 | -
Acetaldehyde:NAD+ oxidoreductase | H2O + NAD + Acetaldehyde → 2 H+ + NADH + Acetate | cytosol | 1.2.1.3, 1.1.1.70 | NODE_4_387117_386086 | -
3-aminopropanal:NAD+ oxidoreductase | 2 H+ + NADH + beta-Alanine ⇌ H2O + NAD + 3-Aminopropanal | cytosol | 1.2.1.3, 1.1.1.70 | NODE_4_387117_386086 | -
D-Glyceraldehyde:NAD+ oxidoreductase | H2O + NAD + D-Glyceraldehyde → 2 H+ + NADH + Glycerate | cytosol | 1.2.1.3, 1.1.1.70 | NODE_4_387117_386086 | -
4-Aminobutyraldehyde:NAD+ oxidoreductase | H2O + NADP + 4-Aminobutanal → 2 H+ + NADPH + GABA | cytosol | 1.2.1.3, 1.1.1.70 | NODE_4_387117_386086 | -
4-aminobutanal:NAD+ 1-oxidoreductase | H2O + NAD + 4-Aminobutanal → 2 H+ + NADH + GABA | cytosol | 1.2.1.3, 1.1.1.70 | NODE_4_387117_386086 | -
Indole-3-acetaldehyde:NAD+ oxidoreductase | H2O + NAD + Indoleacetaldehyde ⇌ 2 H+ + NADH + Indoleacetate | cytosol | 1.2.1.3, 1.1.1.70 | NODE_4_387117_386086 | -
2-Propyn-1-al:NAD+ oxidoreductase | H2O + NAD + 2-Propyn-1-al ⇌ 2 H+ + NADH + Propynoate | cytosol | 1.2.1.3, 1.1.1.70 | NODE_4_387117_386086 | -
D-Glucuronolactone:NAD+ oxidoreductase | 2 H2O + NAD + Glucurone → 3 H+ + NADH + D-Glucarate | cytosol | 1.2.1.3, 1.1.1.70 | NODE_4_387117_386086 | -
4-Trimethylammoniobutanal:NAD+ 1-oxidoreductase | H2O + NAD + 4-Trimethylammoniobutanal ⇌ 2 H+ + NADH + gamma-butyrobetaine | cytosol | 1.2.1.3, 1.1.1.70 | NODE_4_387117_386086 | -
3,4-Dihydroxyphenylacetaldehyde:NAD+ oxidoreductase | H2O + NAD + Protocatechuatealdehyde ⇌ 2 H+ + NADH + Homoprotocatechuate | cytosol | 1.2.1.3, 1.1.1.70 | NODE_4_387117_386086 | -
(S)-Methylmalonate semialdehyde:NAD+ oxidoreductase | H2O + NAD + 3-Oxo-2-methylpropanoate ⇌ 2 H+ + NADH + Methylmalonate | cytosol | 1.2.1.3, 1.1.1.70 | NODE_4_387117_386086 | -
Imidazole acetaldehyde:NAD+ oxidoreductase | H2O + NAD + Imidazole acetaldehyde ⇌ 2 H+ + NADH + 4-Imidazoleacetate | cytosol | 1.2.1.3, 1.1.1.70 | NODE_4_387117_386086 | -
3alpha,7alpha-Dihydroxy-5beta-cholestan-26-al:NAD+ oxidoreductase | H2O + NAD + 3alpha,7alpha-Dihydroxy-5beta-cholestan-26-al ⇌ 2 H+ + NADH + 3alpha,7alpha-Dihydroxy-5beta-cholestanate | cytosol | 1.2.1.3, 1.1.1.70 | NODE_4_387117_386086 | -
3,4-Dihydroxymandelaldehyde:NAD+ oxidoreductase | H2O + NAD + 3,4-Dihydroxymandelaldehyde ⇌ 2 H+ + NADH + Dihydroxymandelic acid | cytosol | 1.2.1.3, 1.1.1.70 | NODE_4_387117_386086 | -
3-Methoxy-4-hydroxyphenylglycolaldehyde:NAD+ oxidoreductase | H2O + NAD + 3-Methoxy-4-hydroxyphenylglycolaldehyde ⇌ 2 H+ + NADH + Vanillylmandelic acid | cytosol | 1.2.1.3, 1.1.1.70 | NODE_4_387117_386086 | -
5-Hydroxyindoleacetaldehyde:NAD+ oxidoreductase | H2O + NAD + 5-Hydroxyindoleacetaldehyde ⇌ 2 H+ + NADH + 5-Hydroxyindoleacetate | cytosol | 1.2.1.3, 1.1.1.70 | NODE_4_387117_386086 | -
N4-Acetylaminobutanal:NAD+ oxidoreductase | H2O + NAD + N4-Acetylaminobutanal ⇌ 2 H+ + NADH + 4-Acetamidobutanoate | cytosol | 1.2.1.3, 1.1.1.70 | NODE_4_387117_386086 | -
Chloroacetaldehyde:NAD+ oxidoreductase | H2O + NAD + 2-Chloroethanal ⇌ 2 H+ + NADH + Chloroacetic acid | cytosol | 1.2.1.3, 1.1.1.70 | NODE_4_387117_386086 | -
Aldehyde:NAD+ oxidoreductase | H2O + NAD + Perillaldehyde ⇌ 2 H+ + NADH + Perillic acid | cytosol | 1.2.1.3, 1.1.1.70 | NODE_4_387117_386086 | -
1-octanal dehydrogenase (NAD+) | H2O + NAD + octanal ⇌ 2 H+ + NADH + octanoate | cytosol | 1.2.1.3, 1.1.1.70 | NODE_4_387117_386086 | -
fatty aldehyde dehydrogenase | H2O + NAD + 1-Octanal ⇌ 2 H+ + NADH + octanoate | cytosol | 1.2.1.3, 1.1.1.70 | NODE_4_387117_386086 | -
3-Butyn-1-al:NAD+ oxidoreductase | H2O + NAD + 3-Butyn-1-al ⇌ 2 H+ + NADH + 3-Butynoate | cytosol | 1.2.1.3, 1.1.1.70 | NODE_4_387117_386086 | -
ALDEHYDE DEHYDROGENASE | H2O + NAD + 2-Oxopropanal → 2 H+ + Pyruvate + NADH | cytosol | 1.2.1.3, 1.1.1.70 | NODE_4_387117_386086 | -